Amino acid metabolism: Valine, Leucine and Isoleucine biosynthesis in an organism or community that the file does not name
Subsystem of SRR9274951.asm1 (Gibbons-Lab/2021_microbiome_course_data), a genome-scale metabolic model of an organism or community that the file does not name. It holds 3 reactions and 3 genes.
The model file names no subsystems; reactions are grouped by the subsystem or pathway that their identifiers have in BiGG, VMH, KEGG or MetaCyc, so a group may be only a fragment of its pathway.

1. Acetolactate synthase (step 2)
   2-(alpha-Hydroxyethyl)thiamine diphosphate + Pyruvate => (S)-2-Acetolactate + Thiamine diphosphate  (cytosol)
   Genes: k141_16_222 or k141_16_223

2. Ketol-acid reductoisomerase
   (S)-2-Aceto-2-hydroxybutanoate => (R)-3-Hydroxy-3-methyl-2-oxopentanoate  (cytosol)
   Genes: k141_16_87

3. Ketol-acid reductoisomerase, (R)-2,3-Dihydroxy-3-methylpentanoate forming
   (R)-3-Hydroxy-3-methyl-2-oxopentanoate + H+ + NADPH => (R)-2,3-Dihydroxy-3-methylpentanoate + NADP+  (cytosol)
   Genes: k141_16_87